SRR22360833_bin.12 (ParkinsonLab/Chicken_microbiome): chitin derivatives degradation
Organism: an organism or community that the file does not name
5 reactions and 4 genes.

1. N-Acetyl-D-glucosamine-6-phosphate amidohydrolase, EC 3.5.1.25, 3.5.1.80
   H2O + N-Acetyl-D-glucosamine 6-phosphate => Acetate + D-Glucosamine phosphate  (cytosol)
   Genes: k141_192702_1904_783 or k141_63829_5841_6971

2. N-Acetyl-D-galactosamine 6-phosphate amidohydrolase, EC 3.5.1.25, 3.5.1.80
   H2O + N-Acetyl-D-galactosamine 6-phosphate <=> Acetate + D-Galactosamine 6-phosphate  (cytosol)
   Genes: k141_192702_1904_783 or k141_63829_5841_6971

3. D-glucosamine-6-phosphate aminohydrolase (ketol isomerizing), EC 3.5.99.6, 5.3.1.10
   H2O + D-Glucosamine phosphate => NH3 + D-fructose-6-phosphate  (cytosol)
   Genes: k141_55665_2819_2130

4. D-glucosamine-6-phosphate aminohydrolase (ketol isomerizing), EC 3.5.99.6, 5.3.1.10
   H2O + D-Glucosamine phosphate => NH3 + 6-O-phosphonato-beta-D-fructofuranose  (cytosol)
   Genes: k141_55665_2819_2130

5. N-Acetyl-D-glucosamine 1-phosphate 1,6-phosphomutase, EC 5.4.2.3, 2.7.5.2
   N-Acetyl-D-glucosamine 6-phosphate <=> N-Acetyl-D-glucosamine1-phosphate  (cytosol)
   Genes: k141_175353_1084_2427

Genes: k141_55665_2819_2130, k141_192702_1904_783, k141_63829_5841_6971, k141_175353_1084_2427